A KEGG organism pathway
Organism: Staphylococcus aureus subsp. aureus 6850 (MSSA) (Prokaryotes > Bacteria > Bacilli > Staphylococcus) (part 4 of 6)
Genes are placed on KEGG's reference pathway by orthology. The organism may not use every step.

[Reaction sequence 61]
(1) Nitrate <=> Nitrite. Nitrite + Acceptor + H2O <=> Nitrate + Reduced acceptor (R00798, EC 1.7.99.-). Catalysed by nitrate reductase / nitrite oxidoreductase, alpha subunit: narG (RSAU_002235); nitrate reductase / nitrite oxidoreductase, beta subunit: narH (RSAU_002234); nitrate reductase gamma subunit: narI (RSAU_002232).
(2) Nitrite <=> Ammonia. Ammonia + 3 NAD+ + 2 H2O <=> Nitrite + 3 NADH + 3 H+ (R00787, EC 1.7.1.4). Catalysed by nitrite reductase [NAD(P)H] small subunit: nirD (RSAU_002237); nitrite reductase [NAD(P)H] large subunit: nirB (RSAU_002238). Alternatively: Ammonia + 3 NADP+ + 2 H2O <=> Nitrite + 3 NADPH + 3 H+ (R00789, EC 1.7.1.4). Catalysed by nitrite reductase [NAD(P)H] small subunit: nirD; nitrite reductase [NAD(P)H] large subunit: nirB.

[Reaction sequence 62 (genes listed for only part of it)]
(1) Triacylglycerol <=> 1,2-Diacyl-sn-glycerol. Triacylglycerol + H2O <=> 1,2-Diacyl-sn-glycerol + Fatty acid (R02250, EC 3.1.1.3). Catalysed by triacylglycerol lipase: geh (RSAU_000266), lip (RSAU_002514).
(2) 1,2-Diacyl-sn-glycerol <=> 1-Acylglycerol. 1,2-Diacyl-sn-glycerol + H2O <=> 1-Acylglycerol + Fatty acid (R02687, EC 3.1.1.3). Catalysed by triacylglycerol lipase: geh, lip.
(3) 1-Acylglycerol <=> Glycerol. Reaction R01351. No gene is listed for this step.

[Reaction sequence 63 (genes listed for only part of it)]
(1) D-Galactose <=> alpha-D-Galactose (R10619, EC 5.1.3.3). Catalysed by aldose 1-epimerase: galM (RSAU_002173).
(2) alpha-D-Galactose <=> alpha-D-Galactose 1-phosphate. Reaction R01092. No gene is listed for this step.
(3) alpha-D-Galactose 1-phosphate + UDP-glucose <=> UDP-alpha-D-galactose + D-Glucose 1-phosphate. Reaction R00955. No gene is listed for this step.
(4) UDP-alpha-D-galactose <=> UDP-glucose. UDP-glucose <=> UDP-alpha-D-galactose (R00291, EC 5.1.3.2). Catalysed by UDP-glucose 4-epimerase: RSAU_000082.

[Further reactions]
- (S)-3-Hydroxyhexadecanoyl-CoA <=> 3-Oxopalmitoyl-CoA. (S)-3-Hydroxyhexadecanoyl-CoA + NAD+ <=> 3-Oxopalmitoyl-CoA + NADH + H+ (R04737, EC 1.1.1.35). Catalysed by 3-hydroxyacyl-CoA dehydrogenase: fadB (RSAU_000177).
- 3-Oxopalmitoyl-CoA <=> Tetradecanoyl-CoA + Acetyl-CoA. Tetradecanoyl-CoA + Acetyl-CoA <=> CoA + 3-Oxopalmitoyl-CoA (R03991, EC 2.3.1.16). Catalysed by acetyl-CoA acyltransferase: fadA.
- (S)-3-Hydroxytetradecanoyl-CoA <=> 3-Oxotetradecanoyl-CoA. (S)-3-Hydroxytetradecanoyl-CoA + NAD+ <=> 3-Oxotetradecanoyl-CoA + NADH (R04739, EC 1.1.1.35). Catalysed by 3-hydroxyacyl-CoA dehydrogenase: fadB.
- 3-Oxotetradecanoyl-CoA <=> Lauroyl-CoA + Acetyl-CoA. Lauroyl-CoA + Acetyl-CoA <=> CoA + 3-Oxotetradecanoyl-CoA (R03858, EC 2.3.1.16). Catalysed by acetyl-CoA acyltransferase: fadA.
- (S)-3-Hydroxydodecanoyl-CoA <=> 3-Oxododecanoyl-CoA. (S)-3-Hydroxydodecanoyl-CoA + NAD+ <=> 3-Oxododecanoyl-CoA + NADH + H+ (R04741, EC 1.1.1.35). Catalysed by 3-hydroxyacyl-CoA dehydrogenase: fadB.
- 3-Oxododecanoyl-CoA <=> Decanoyl-CoA + Acetyl-CoA. Decanoyl-CoA + Acetyl-CoA <=> CoA + 3-Oxododecanoyl-CoA (R04742, EC 2.3.1.16). Catalysed by acetyl-CoA acyltransferase: fadA.
- (S)-Hydroxydecanoyl-CoA <=> 3-Oxodecanoyl-CoA. (S)-Hydroxydecanoyl-CoA + NAD+ <=> 3-Oxodecanoyl-CoA + NADH + H+ (R04743, EC 1.1.1.35). Catalysed by 3-hydroxyacyl-CoA dehydrogenase: fadB.
- 3-Oxodecanoyl-CoA <=> Octanoyl-CoA + Acetyl-CoA. Octanoyl-CoA + Acetyl-CoA <=> CoA + 3-Oxodecanoyl-CoA (R03778, EC 2.3.1.16). Catalysed by acetyl-CoA acyltransferase: fadA.
- (S)-3-Hydroxyoctanoyl-CoA <=> 3-Oxooctanoyl-CoA. (S)-3-Hydroxyoctanoyl-CoA + NAD+ <=> 3-Oxooctanoyl-CoA + NADH + H+ (R04745, EC 1.1.1.35). Catalysed by 3-hydroxyacyl-CoA dehydrogenase: fadB.
- 3-Oxooctanoyl-CoA <=> Hexanoyl-CoA + Acetyl-CoA. Hexanoyl-CoA + Acetyl-CoA <=> CoA + 3-Oxooctanoyl-CoA (R04747, EC 2.3.1.16). Catalysed by acetyl-CoA acyltransferase: fadA.
- (S)-Hydroxyhexanoyl-CoA <=> 3-Oxohexanoyl-CoA. (S)-Hydroxyhexanoyl-CoA + NAD+ <=> 3-Oxohexanoyl-CoA + NADH + H+ (R04748, EC 1.1.1.35). Catalysed by 3-hydroxyacyl-CoA dehydrogenase: fadB.
- 3-Oxohexanoyl-CoA <=> Butanoyl-CoA + Acetyl-CoA. Acetyl-CoA + Butanoyl-CoA <=> CoA + 3-Oxohexanoyl-CoA (R01177, EC 2.3.1.16, 2.3.1.9). Catalysed by acetyl-CoA C-acetyltransferase: RSAU_000299, vraB; acetyl-CoA acyltransferase: fadA.
- (S)-3-Hydroxybutanoyl-CoA <=> Acetoacetyl-CoA. (S)-3-Hydroxybutanoyl-CoA + NAD+ <=> Acetoacetyl-CoA + NADH + H+ (R01975, EC 1.1.1.35). Catalysed by 3-hydroxyacyl-CoA dehydrogenase: fadB.
- Propenoyl-CoA <=> Propanoyl-CoA. Propanoyl-CoA + NADP+ <=> Propenoyl-CoA + NADPH + H+ (R00919, EC 1.3.1.-). Catalysed by acrylyl-CoA reductase (NADPH): RSAU_002208.
- Catechol <=> 2-Hydroxymuconate semialdehyde. Catechol + Oxygen <=> 2-Hydroxymuconate semialdehyde (R00816, EC 1.13.11.2). Catalysed by catechol 2,3-dioxygenase: RSAU_001075, RSAU_002363.
- 2-Hydroxymuconate <=> gamma-Oxalocrotonate (R03966, EC 5.3.2.6). Catalysed by 4-oxalocrotonate tautomerase: dmpI (RSAU_001244).
- Acetaldehyde <=> Acetyl-CoA. Acetaldehyde + CoA + NAD+ <=> Acetyl-CoA + NADH + H+ (R00228, EC 1.2.1.10). Catalysed by acetaldehyde dehydrogenase / alcohol dehydrogenase: adhE (RSAU_000102).
- 4-Methylcatechol <=> 2-Hydroxy-5-methyl-cis,cis-muconic semialdehyde. 4-Methylcatechol + Oxygen <=> 2-Hydroxy-5-methyl-cis,cis-muconic semialdehyde (R05295, EC 1.13.11.2). Catalysed by catechol 2,3-dioxygenase: RSAU_001075, RSAU_002363.
- 2-Hydroxy-5-methyl-cis,cis-muconate <=> 2-Oxo-5-methyl-cis-muconate (R05389, EC 5.3.2.6). Catalysed by 4-oxalocrotonate tautomerase: dmpI.
- 3-Oxo-OPC8-CoA <=> OPC6-CoA. OPC6-CoA + Acetyl-CoA <=> CoA + 3-Oxo-OPC8-CoA (R07891, EC 2.3.1.16). Catalysed by acetyl-CoA acyltransferase: fadA.
- 3-Oxo-OPC6-CoA <=> OPC4-CoA. OPC4-CoA + Acetyl-CoA <=> CoA + 3-Oxo-OPC6-CoA (R07895, EC 2.3.1.16). Catalysed by acetyl-CoA acyltransferase: fadA.
- 3-Oxo-OPC4-CoA <=> (+)-7-Isojasmonic acid CoA. (+)-7-Isojasmonic acid CoA + Acetyl-CoA <=> CoA + 3-Oxo-OPC4-CoA (R07899, EC 2.3.1.16). Catalysed by acetyl-CoA acyltransferase: fadA.
- Pyruvate <=> Oxaloacetate. ATP + Pyruvate + HCO3- <=> ADP + Orthophosphate + Oxaloacetate (R00344, EC 6.4.1.1). Catalysed by pyruvate carboxylase: pyc (RSAU_000999).
- 2-Oxoglutarate <=> L-Glutamate. L-Glutamate + NADP+ + H2O <=> 2-Oxoglutarate + Ammonia + NADPH + H+ (R00248, EC 1.4.1.13). Catalysed by glutamate synthase (NADPH) large chain: gltA (RSAU_000405); glutamate synthase (NADPH) small chain: gltB (RSAU_000406).
- D-Erythrose 4-phosphate + Glycerone phosphate <=> Sedoheptulose 1,7-bisphosphate. Sedoheptulose 1,7-bisphosphate <=> Glycerone phosphate + D-Erythrose 4-phosphate (R01829, EC 4.1.2.13). Catalysed by fructose-bisphosphate aldolase, class I: fda; fructose-bisphosphate aldolase, class II: fbaA.
- 5'-Methylthioadenosine <=> 5-Methylthio-D-ribose. 5'-Methylthioadenosine + H2O <=> Adenine + 5-Methylthio-D-ribose (R01401, EC 3.2.2.9). Catalysed by adenosylhomocysteine nucleosidase: mtnN.
- 5'-Methylthioadenosine <=> S-Methyl-5-thio-D-ribose 1-phosphate. 5'-Methylthioadenosine + Orthophosphate <=> Adenine + S-Methyl-5-thio-D-ribose 1-phosphate (R01402, EC 2.4.2.28). Catalysed by purine-nucleoside/S-methyl-5'-thioadenosine phosphorylase / adenosine deaminase: RSAU_001068.
- CTP + D-Ribitol 5-phosphate <=> CDP-ribitol. CTP + D-Ribitol 5-phosphate <=> Diphosphate + CDP-ribitol (R02921, EC 2.7.7.40). Catalysed by D-ribitol-5-phosphate cytidylyltransferase: RSAU_000195, RSAU_000199.
- Glutaryl-CoA <=> Crotonoyl-CoA. Glutaryl-CoA + Electron-transferring flavoprotein <=> Crotonoyl-CoA + Reduced electron-transferring flavoprotein + CO2 (R02488, EC 1.3.8.6). Catalysed by glutaryl-CoA dehydrogenase: fadD (RSAU_000178).
- Hydroxypyruvate <=> D-Glycerate. D-Glycerate + NAD+ <=> Hydroxypyruvate + NADH + H+ (R01388, EC 1.1.1.26). Catalysed by glyoxylate reductase: RSAU_000808.
- D-Glycerate <=> 2-Phospho-D-glycerate. D-Glycerate + ATP <=> 2-Phospho-D-glycerate + ADP (R08572, EC 2.7.1.165). Catalysed by glycerate 2-kinase: glxK (RSAU_000717), RSAU_002272.
- 2-Phosphoglycolate <=> Glycolate. 2-Phosphoglycolate + H2O <=> Glycolate + Orthophosphate (R01334, EC 3.1.3.18). Catalysed by phosphoglycolate phosphatase: RSAU_000507, RSAU_000526.
- Uridine <=> alpha-D-Ribose 1-phosphate. Uridine + Orthophosphate <=> Uracil + alpha-D-Ribose 1-phosphate (R01876, EC 2.4.2.2). Catalysed by pyrimidine-nucleoside phosphorylase: pynP (RSAU_001974).
- Guanosine <=> alpha-D-Ribose 1-phosphate. Guanosine + Orthophosphate <=> Guanine + alpha-D-Ribose 1-phosphate (R02147, EC 2.4.2.1). Catalysed by purine-nucleoside phosphorylase: deoD1 (RSAU_000090), deoD2 (RSAU_001976); purine-nucleoside/S-methyl-5'-thioadenosine phosphorylase / adenosine deaminase: RSAU_001068.
- Adenylyl-[sulfur-carrier protein] <=> Thiocarboxy-[sulfur-carrier protein]. [Enzyme]-S-sulfanylcysteine + Adenylyl-[sulfur-carrier protein] + Reduced acceptor <=> AMP + Thiocarboxy-[sulfur-carrier protein] + [Enzyme]-cysteine + Acceptor (R07461, EC 2.8.1.4). Catalysed by tRNA uracil 4-sulfurtransferase: thiI (RSAU_001572).
- 4-Amino-5-hydroxymethyl-2-methylpyrimidine diphosphate + 2-(2-Carboxy-4-methylthiazol-5-yl)ethyl phosphate <=> Thiamin monophosphate. 4-Amino-5-hydroxymethyl-2-methylpyrimidine diphosphate + 2-(2-Carboxy-4-methylthiazol-5-yl)ethyl phosphate <=> Thiamin monophosphate + Diphosphate + CO2 (R10712, EC 2.5.1.3). Catalysed by thiamine-phosphate pyrophosphorylase: thiE.
- 2-Methoxy-6-all-trans-polyprenyl-1,4-benzoquinol <=> 5-Methoxy-2-methyl-3-(all-trans-polyprenyl)benzene-1,4-diol. S-Adenosyl-L-methionine + 2-Methoxy-6-all-trans-polyprenyl-1,4-benzoquinol <=> S-Adenosyl-L-homocysteine + 5-Methoxy-2-methyl-3-(all-trans-polyprenyl)benzene-1,4-diol (R09737, EC 2.1.1.201). Catalysed by demethylmenaquinone methyltransferase / 2-methoxy-6-polyprenyl-1,4-benzoquinol methylase: ubiE_gerCB.
- Xylitol <=> D-Xylulose. Xylitol + NAD+ <=> D-Xylulose + NADH + H+ (R01896, EC 1.1.1.14). Catalysed by L-iditol 2-dehydrogenase: gutB (RSAU_000193), RSAU_000194.
- N-Succinyl-LL-2,6-diaminoheptanedioate <=> LL-2,6-Diaminoheptanedioate. N-Succinyl-LL-2,6-diaminoheptanedioate + H2O <=> Succinate + LL-2,6-Diaminoheptanedioate (R02734, EC 3.5.1.18). Catalysed by succinyl-diaminopimelate desuccinylase: RSAU_001608, dapE (RSAU_001839).
- 3-Oxoadipyl-CoA <=> Succinyl-CoA. Succinyl-CoA + Acetyl-CoA <=> CoA + 3-Oxoadipyl-CoA (R00829, EC 2.3.1.16). Catalysed by acetyl-CoA acyltransferase: fadA.
- Nicotinate D-ribonucleotide <=> Deamino-NAD+. ATP + Nicotinate D-ribonucleotide <=> Diphosphate + Deamino-NAD+ (R03005, EC 2.7.7.18). Catalysed by nicotinate-nucleotide adenylyltransferase: nadD (RSAU_001458).
- Deamino-NAD+ <=> NAD+. ATP + Deamino-NAD+ + Ammonia <=> AMP + Diphosphate + NAD+ (R00189, EC 6.3.1.5). Catalysed by NAD+ synthase: nadE (RSAU_001799).
- L-Leucine <=> 4-Methyl-2-oxopentanoate. L-Leucine + 2-Oxoglutarate <=> 4-Methyl-2-oxopentanoate + L-Glutamate (R01090, EC 2.6.1.42). Catalysed by branched-chain amino acid aminotransferase: ilvE.
- 4-Methyl-2-oxopentanoate + Thiamin diphosphate <=> 3-Methyl-1-hydroxybutyl-ThPP + CO2 (R07601, EC 1.2.4.4). Catalysed by 2-oxoisovalerate dehydrogenase E1 component subunit alpha: RSAU_001384; 2-oxoisovalerate dehydrogenase E1 component subunit beta: RSAU_001383.
- 3-Methyl-1-hydroxybutyl-ThPP + Enzyme N6-(lipoyl)lysine <=> [Dihydrolipoyllysine-residue (2-methylpropanoyl)transferase] S-(3-methylbutanoyl)dihydrolipoyllysine + Thiamin diphosphate (R07602, EC 1.2.4.4). Catalysed by 2-oxoisovalerate dehydrogenase E1 component subunit alpha: RSAU_001384; 2-oxoisovalerate dehydrogenase E1 component subunit beta: RSAU_001383.
- D-Fructose 6-phosphate <=> D-Mannose 6-phosphate. D-Mannose 6-phosphate <=> D-Fructose 6-phosphate (R00772, EC 5.3.1.8). Catalysed by mannose-6-phosphate isomerase: manA1 (RSAU_001980), manA2 (RSAU_002485).
- 4-(Cytidine 5'-diphospho)-2-C-methyl-D-erythritol <=> 2-Phospho-4-(cytidine 5'-diphospho)-2-C-methyl-D-erythritol. 4-(Cytidine 5'-diphospho)-2-C-methyl-D-erythritol + ATP <=> 2-Phospho-4-(cytidine 5'-diphospho)-2-C-methyl-D-erythritol + ADP (R05634, EC 2.7.1.148). Catalysed by 4-diphosphocytidyl-2-C-methyl-D-erythritol kinase: ispE (RSAU_000432).
- Anthraniloyl-CoA <=> 2-Methylquinolin-4-ol. Anthraniloyl-CoA + 2 Malonyl-CoA <=> 2-Methylquinolin-4-ol + 3 CO2 + 3 CoA (R12049, EC 2.3.1.-). Catalysed by acyl carrier protein: acpP (RSAU_001114).
- Indoleglycerol phosphate <=> Indole. Indoleglycerol phosphate <=> Indole + D-Glyceraldehyde 3-phosphate (R02340, EC 4.2.1.20). Catalysed by tryptophan synthase alpha chain: trpA; tryptophan synthase beta chain: trpB.
- Acetate <=> Acetyl-CoA. ATP + Acetate + CoA <=> AMP + Diphosphate + Acetyl-CoA (R00235, EC 6.2.1.1). Catalysed by acetyl-CoA synthetase: acsA (RSAU_001589), RSAU_002449.
- 5,10-Methylenetetrahydrofolate <=> 5-Methyltetrahydrofolate. 5-Methyltetrahydrofolate + NAD+ <=> 5,10-Methylenetetrahydrofolate + NADH + H+ (R07168, EC 1.5.1.54). Catalysed by methionine synthase / methylenetetrahydrofolate reductase (NADH): metE2.
- Adenosine <=> Inosine. Adenosine + H2O <=> Inosine + Ammonia (R01560, EC 3.5.4.4). Catalysed by purine-nucleoside/S-methyl-5'-thioadenosine phosphorylase / adenosine deaminase: RSAU_001068.
- Inosine <=> Hypoxanthine. Inosine + Orthophosphate <=> Hypoxanthine + alpha-D-Ribose 1-phosphate (R01863, EC 2.4.2.1). Catalysed by purine-nucleoside phosphorylase: deoD1, deoD2; purine-nucleoside/S-methyl-5'-thioadenosine phosphorylase / adenosine deaminase: RSAU_001068.
- Thiamin monophosphate <=> Thiamine. Thiamin monophosphate + H2O <=> Thiamine + Orthophosphate (R02135, EC 3.1.3.1, 3.1.3.100). Catalysed by alkaline phosphatase: RSAU_002470; ribosome biogenesis GTPase / thiamine phosphate phosphatase: engC (RSAU_001103).
- Thiamine <=> Thiamin diphosphate. ATP + Thiamine <=> AMP + Thiamin diphosphate (R00619, EC 2.7.6.2). Catalysed by thiamine pyrophosphokinase: thiN (RSAU_001105).
- UDP-N-acetyl-alpha-D-glucosamine <=> UDP-2-acetamido-4-dehydro-2,6-dideoxyglucose. UDP-N-acetyl-alpha-D-glucosamine <=> UDP-2-acetamido-4-dehydro-2,6-dideoxyglucose + H2O (R10266, EC 4.2.1.135). Catalysed by UDP-N-acetylglucosamine 4,6-dehydratase: capD (RSAU_000106).
- 2-trans,6-trans-Farnesal <=> Farnesoic acid. 2-trans,6-trans-Farnesal + NAD+ + H2O <=> Farnesoic acid + NADH + H+ (R08146, EC 1.2.1.3). Catalysed by aldehyde dehydrogenase (NAD+): aldA1 (RSAU_000121), RSAU_001960.
- L-Threonine <=> 2-Oxobutanoate. L-Threonine <=> 2-Oxobutanoate + Ammonia (R00996, EC 4.3.1.19). Catalysed by threonine dehydratase: ilvA (RSAU_001894).
- Pimelate <=> Pimeloyl-CoA. ATP + Pimelate + CoA <=> AMP + Diphosphate + Pimeloyl-CoA (R03209, EC 6.2.1.14). Catalysed by 6-carboxyhexanoate--CoA ligase: bioW (RSAU_002262).
- 7,8-Dihydroneopterin 3'-triphosphate <=> 6-Pyruvoyltetrahydropterin. 7,8-Dihydroneopterin 3'-triphosphate <=> 6-Pyruvoyltetrahydropterin + Triphosphate (R04286, EC 4.2.3.12). Catalysed by 6-pyruvoyltetrahydropterin/6-carboxytetrahydropterin synthase: RSAU_000686.
- Ammonia <=> L-Glutamine. ATP + L-Glutamate + Ammonia <=> ADP + Orthophosphate + L-Glutamine (R00253, EC 6.3.1.2). Catalysed by glutamine synthetase: glnA (RSAU_001192).
- L-Arginine <=> L-Ornithine + Urea. L-Arginine + H2O <=> L-Ornithine + Urea (R00551, EC 3.5.3.1). Catalysed by arginase: rocF (RSAU_002000).
- O-Phospho-L-homoserine <=> L-Threonine. O-Phospho-L-homoserine + H2O <=> L-Threonine + Orthophosphate (R01466, EC 4.2.3.1). Catalysed by threonine synthase: thrC (RSAU_001211).
- Ascorbate <=> L-Ascorbate 6-phosphate. Protein N(pi)-phospho-L-histidine + Ascorbate <=> Protein histidine + L-Ascorbate 6-phosphate (R07671, EC 2.7.1.194). Catalysed by ascorbate PTS system EIIA or EIIAB component: RSAU_000277; ascorbate PTS system EIIB component: RSAU_000276; ascorbate PTS system EIIC component: ulaA (RSAU_000275).
- L-Serine <=> Pyruvate. L-Serine <=> Pyruvate + Ammonia (R00220, EC 4.3.1.17, 4.3.1.19). Catalysed by L-serine dehydratase: sdaAA (RSAU_002372), sdaAB (RSAU_002373); threonine dehydratase: ilvA.
- 3-Aminopropanal <=> beta-Alanine. 3-Aminopropanal + NAD+ + H2O <=> beta-Alanine + NADH + H+ (R00904, EC 1.2.1.3). Catalysed by aldehyde dehydrogenase (NAD+): aldA1, RSAU_001960.
- 8-Amino-7-(carboxyamino)nonanoate <=> Dethiobiotin. 8-Amino-7-(carboxyamino)nonanoate + ATP <=> Dethiobiotin + ADP + Orthophosphate (R12934, EC 6.3.3.3). Catalysed by dethiobiotin synthetase: bioD.
- Decaprenol phosphate + UDP-N-acetyl-D-glucosamine <=> GlcNAc-pyrophosphoryldecaprenol. UDP-N-acetyl-D-glucosamine + Decaprenol phosphate <=> UMP + GlcNAc-pyrophosphoryldecaprenol (R12075, EC 2.7.8.35). Catalysed by UDP-GlcNAc:undecaprenyl-phosphate/decaprenyl-phosphate GlcNAc-1-phosphate transferase: tagO (RSAU_000722).
- 1D-myo-Inositol 3-phosphate <=> myo-Inositol. 1D-myo-Inositol 3-phosphate + H2O <=> myo-Inositol + Orthophosphate (R01187, EC 3.1.3.25). Catalysed by myo-inositol-1(or 4)-monophosphatase: RSAU_000992, RSAU_002148.
- N4-Acetylaminobutanal <=> 4-Acetamidobutanoate. N4-Acetylaminobutanal + NAD+ + H2O <=> 4-Acetamidobutanoate + NADH + H+ (R05050, EC 1.2.1.3). Catalysed by aldehyde dehydrogenase (NAD+): aldA1, RSAU_001960.
- Sulfite <=> Hydrogen sulfide. Hydrogen sulfide + 3 NADP+ + 3 H2O <=> Sulfite + 3 NADPH + 3 H+ (R00858, EC 1.8.1.2). Catalysed by sulfite reductase (NADPH) flavoprotein alpha-component: cysJ (RSAU_002461).
- 1-Acyl-sn-glycerol 3-phosphate <=> Phosphatidate. Phosphatidate + CoA <=> 1-Acyl-sn-glycerol 3-phosphate + Acyl-CoA (R02241, EC 2.3.1.51). Catalysed by 1-acyl-sn-glycerol-3-phosphate acyltransferase: RSAU_001583.
- [Lipoyl-carrier protein E2]-N6-octanoyl-L-lysine <=> Enzyme N6-(dihydrolipoyl)lysine. [Lipoyl-carrier protein E2]-N6-octanoyl-L-lysine + [Fe-S] cluster scaffold protein carrying a [4Fe-4S]2+ cluster + 2 S-Adenosyl-L-methionine + 2 Reduced [2Fe-2S] ferredoxin + 8 H+ <=> Enzyme N6-(dihydrolipoyl)lysine + [Fe-S] cluster scaffold protein + 2 Hydrogen sulfide + 4 Fe2+ + 2 L-Methionine + 2 5'-Deoxyadenosine + 2 Oxidized [2Fe-2S] ferredoxin (R12423, EC 2.8.1.8). Catalysed by lipoyl synthase: lipA.
- 2,5-Dioxopentanoate <=> 2-Oxoglutarate. 2,5-Dioxopentanoate + NADP+ + H2O <=> 2-Oxoglutarate + NADPH + H+ (R00264, EC 1.2.1.3). Catalysed by aldehyde dehydrogenase (NAD+): aldA1, RSAU_001960.
- 3-Phospho-D-glycerate <=> 3-Phosphonooxypyruvate. 3-Phospho-D-glycerate + NAD+ <=> 3-Phosphonooxypyruvate + NADH + H+ (R01513, EC 1.1.1.95). Catalysed by D-3-phosphoglycerate dehydrogenase / 2-oxoglutarate reductase: serA (RSAU_001580).
- 4-Aminobutanoate <=> Succinate semialdehyde. 4-Aminobutanoate + 2-Oxoglutarate <=> Succinate semialdehyde + L-Glutamate (R01648, EC 2.6.1.19). Catalysed by 4-aminobutyrate aminotransferase: RSAU_002445.
- Phosphatidate <=> CDP-diacylglycerol. CTP + Phosphatidate <=> Diphosphate + CDP-diacylglycerol (R01799, EC 2.7.7.41). Catalysed by phosphatidate cytidylyltransferase: cdsA (RSAU_001143).
- L-Arogenate <=> L-Phenylalanine. L-Arogenate <=> L-Phenylalanine + H2O + CO2 (R00691, EC 4.2.1.51). Catalysed by prephenate dehydratase: pheA.
- L-Glutamate 5-semialdehyde <=> L-Glutamate. L-Glutamate 5-semialdehyde + NADP+ + H2O <=> L-Glutamate + NADPH + H+ (R13148, EC 1.2.1.88). Catalysed by 1-pyrroline-5-carboxylate dehydrogenase: rocA (RSAU_002395).
- Nitrate <=> Nitrite. Nitrate + Hydroquinone <=> Nitrite + Quinone + H2O (R09497, EC 1.7.5.1). Catalysed by nitrate reductase / nitrite oxidoreductase, alpha subunit: narG; nitrate reductase / nitrite oxidoreductase, beta subunit: narH; nitrate reductase gamma subunit: narI.
- D-Glucose 1-phosphate <=> D-Glucose 6-phosphate (R08639, EC 5.4.2.2). Catalysed by phosphoglucomutase: RSAU_002334.
- Hexadecanoic acid <=> Palmitoyl-CoA. ATP + Hexadecanoic acid + CoA <=> AMP + Palmitoyl-CoA + Diphosphate (R01280, EC 6.2.1.3). Catalysed by long-chain-fatty-acid---CoA ligase: fadE (RSAU_000179).
- D-Ribose 5-phosphate <=> 5-Phospho-alpha-D-ribose 1-diphosphate. ATP + D-Ribose 5-phosphate <=> AMP + 5-Phospho-alpha-D-ribose 1-diphosphate (R01049, EC 2.7.6.1). Catalysed by ribose-phosphate pyrophosphokinase: prsA (RSAU_000439).
- D-Ribose 5-phosphate + D-Glyceraldehyde 3-phosphate + L-Glutamine <=> Pyridoxal phosphate. D-Ribose 5-phosphate + D-Glyceraldehyde 3-phosphate + L-Glutamine <=> Pyridoxal phosphate + L-Glutamate + 3 H2O + Orthophosphate (R10089, EC 4.3.3.6). Catalysed by pyridoxal 5'-phosphate synthase pdxS subunit: pdxS (RSAU_000470); pyridoxal 5'-phosphate synthase pdxT subunit: RSAU_000471.
- 2-Oxoadipate <=> Glutaryl-CoA. 2-Oxoadipate + CoA + NAD+ <=> Glutaryl-CoA + CO2 + NADH + H+ (R01933, EC 1.2.1.-). Catalysed by dihydrolipoyl dehydrogenase: pdhD, lpdA; 2-oxoglutarate dehydrogenase E2 component (dihydrolipoamide succinyltransferase): odhB.
- Malonyl-[acyl-carrier protein] + Hexadecanoyl-[acp] <=> 3-Oxostearoyl-[acp]. Hexadecanoyl-[acp] + Malonyl-[acyl-carrier protein] <=> 3-Oxostearoyl-[acp] + Acyl-carrier protein + CO2 (R07762, EC 2.3.1.179). Catalysed by 3-oxoacyl-[acyl-carrier-protein] synthase II: fabF.
- 3-Oxostearoyl-[acp] <=> (3R)-3-Hydroxyoctadecanoyl-[acyl-carrier protein]. 3-Oxostearoyl-[acp] + NADPH + H+ <=> (3R)-3-Hydroxyoctadecanoyl-[acyl-carrier protein] + NADP+ (R07763, EC 1.1.1.100). Catalysed by 3-oxoacyl-[acyl-carrier protein] reductase: fabG, RSAU_001163.
- (3R)-3-Hydroxyoctadecanoyl-[acyl-carrier protein] <=> (2E)-Octadecenoyl-[acp]. (3R)-3-Hydroxyoctadecanoyl-[acyl-carrier protein] <=> (2E)-Octadecenoyl-[acp] + H2O (R07764, EC 2.3.1.-, 4.2.1.-). Catalysed by 3-hydroxyacyl-[acyl-carrier-protein] dehydratase: fabZ.
- (2E)-Octadecenoyl-[acp] <=> Octadecanoyl-[acyl-carrier protein]. (2E)-Octadecenoyl-[acp] + NADH + H+ <=> Octadecanoyl-[acyl-carrier protein] + NAD+ (R07765, EC 1.3.1.9). Catalysed by enoyl-[acyl-carrier protein] reductase I: fabI.
- Octanoic acid <=> [Lipoyl-carrier protein E2]-N6-octanoyl-L-lysine. ATP + Octanoic acid + Lipoyl-carrier protein E2 <=> [Lipoyl-carrier protein E2]-N6-octanoyl-L-lysine + AMP + Diphosphate (R12429, EC 6.3.1.20). Catalysed by lipoate---protein ligase: RSAU_000273, RSAU_000914.
- Retinol <=> Retinal. Retinol + NAD+ <=> Retinal + NADH + H+ (R02124, EC 1.1.1.1). Catalysed by alcohol dehydrogenase, propanol-preferring: adhA (RSAU_000562).
- CoA <=> Acyl-carrier protein. CoA + Apo-[acyl-carrier protein] <=> Adenosine 3',5'-bisphosphate + Acyl-carrier protein (R01625, EC 2.7.8.7). Catalysed by holo-[acyl-carrier protein] synthase: acpS (RSAU_001911).
- 3-Oxopropanoate <=> beta-Alanine. beta-Alanine + 2-Oxoglutarate <=> 3-Oxopropanoate + L-Glutamate (R00908, EC 2.6.1.19). Catalysed by 4-aminobutyrate aminotransferase: RSAU_002445.
- Propanoyl-CoA <=> Propanoyl phosphate. Propanoyl-CoA + Orthophosphate <=> Propanoyl phosphate + CoA (R00921, EC 2.3.1.8). Catalysed by phosphate acetyltransferase: pta.
- Propanoyl-CoA <=> 2-Methylacetoacetyl-CoA. Propanoyl-CoA + Acetyl-CoA <=> CoA + 2-Methylacetoacetyl-CoA (R00927, EC 2.3.1.16). Catalysed by acetyl-CoA acyltransferase: fadA.
- L-Glutamate <=> L-Glutamine. L-Glutamine + H2O <=> L-Glutamate + Ammonia (R00256, EC 3.5.1.2, 6.3.5.5). Catalysed by carbamoyl-phosphate synthase large subunit: pyrAB; carbamoyl-phosphate synthase small subunit: pyrAA; phosphoribosylformylglycinamidine synthase subunit PurQ / glutaminase: purQ.
- 2-Oxoglutaramate <=> 2-Oxoglutarate. 2-Oxoglutaramate + H2O <=> 2-Oxoglutarate + Ammonia (R00269, EC 3.5.1.3). Catalysed by omega-amidase: RSAU_001865.
- L-Glutamate <=> D-Glutamate (R00260, EC 5.1.1.3). Catalysed by glutamate racemase: murI (RSAU_001034).
- 2-Oxoglutarate <=> L-Glutamate. 2 L-Glutamate + NADP+ <=> L-Glutamine + 2-Oxoglutarate + NADPH + H+ (R00114, EC 1.4.1.13). Catalysed by glutamate synthase (NADPH) large chain: gltA; glutamate synthase (NADPH) small chain: gltB.
- L-Glutamate <=> (S)-1-Pyrroline-5-carboxylate. (S)-1-Pyrroline-5-carboxylate + NAD+ + 2 H2O <=> L-Glutamate + NADH + H+ (R00707, EC 1.2.1.88). Catalysed by 1-pyrroline-5-carboxylate dehydrogenase: rocA.
- 2-Oxoglutarate <=> L-Glutamate. L-Glutamate + NAD+ + H2O <=> 2-Oxoglutarate + Ammonia + NADH + H+ (R00243, EC 1.4.1.2). Catalysed by glutamate dehydrogenase: gluD (RSAU_000835).
- L-erythro-4-Hydroxyglutamate <=> L-1-Pyrroline-3-hydroxy-5-carboxylate. L-1-Pyrroline-3-hydroxy-5-carboxylate + NAD+ + 2 H2O <=> L-erythro-4-Hydroxyglutamate + NADH + H+ (R04444, EC 1.2.1.88). Catalysed by 1-pyrroline-5-carboxylate dehydrogenase: rocA.
- L-erythro-4-Hydroxyglutamate <=> L-1-Pyrroline-3-hydroxy-5-carboxylate. L-1-Pyrroline-3-hydroxy-5-carboxylate + NADP+ + 2 H2O <=> L-erythro-4-Hydroxyglutamate + NADPH + H+ (R04445, EC 1.2.1.88). Catalysed by 1-pyrroline-5-carboxylate dehydrogenase: rocA.
- L-erythro-4-Hydroxyglutamate <=> L-4-Hydroxyglutamate semialdehyde. L-erythro-4-Hydroxyglutamate + NADH + H+ <=> L-4-Hydroxyglutamate semialdehyde + NAD+ + H2O (R05051, EC 1.2.1.88). Catalysed by 1-pyrroline-5-carboxylate dehydrogenase: rocA.
- (4R)-4-Hydroxy-2-oxoglutarate <=> L-erythro-4-Hydroxyglutamate. D-Aspartate + (4R)-4-Hydroxy-2-oxoglutarate <=> Oxaloacetate + L-erythro-4-Hydroxyglutamate (R05053, EC 2.6.1.21). Catalysed by D-alanine transaminase: dat (RSAU_001607).
- Pyridoxine <=> Pyridoxine phosphate. ATP + Pyridoxine <=> ADP + Pyridoxine phosphate (R01909, EC 2.7.1.35). Catalysed by pyridoxine kinase: thiD1 (RSAU_000531).
- Glycine <=> L-2-Amino-3-oxobutanoic acid. Acetyl-CoA + Glycine <=> CoA + L-2-Amino-3-oxobutanoic acid (R00371, EC 2.3.1.29). Catalysed by glycine C-acetyltransferase: RSAU_000502.
- Glycine <=> L-Threonine. L-Threonine <=> Glycine + Acetaldehyde (R00751, EC 4.1.2.48). Catalysed by threonine aldolase: RSAU_001203.
- Ammonia <=> Carbamoyl phosphate. ATP + Ammonia + HCO3- <=> ADP + Carbamoyl phosphate + H2O (R00150, EC 2.7.2.2). Catalysed by carbamate kinase: arcC1 (RSAU_001050), arcC (RSAU_002475).
- Acetate <=> Acetyl adenylate. ATP + Acetate <=> Diphosphate + Acetyl adenylate (R00316, EC 6.2.1.1). Catalysed by acetyl-CoA synthetase: acsA, RSAU_002449.
- Acetyl adenylate <=> Acetyl-CoA. Acetyl adenylate + CoA <=> AMP + Acetyl-CoA (R00236, EC 6.2.1.1). Catalysed by acetyl-CoA synthetase: acsA, RSAU_002449.
- Acetaldehyde <=> Acetate. Acetaldehyde + NAD+ + H2O <=> Acetate + NADH + H+ (R00710, EC 1.2.1.3). Catalysed by aldehyde dehydrogenase (NAD+): aldA1, RSAU_001960.
- (S)-Lactate <=> Lactoyl-CoA. Lactoyl-CoA + Propanoate <=> (S)-Lactate + Propanoyl-CoA (R01449, EC 2.8.3.1). Catalysed by propionate CoA-transferase: RSAU_000180.
- (R)-Lactate <=> Methylglyoxal. (R)-Lactate <=> Methylglyoxal + H2O (R09796, EC 4.2.1.130). Catalysed by D-lactate dehydratase / protein deglycase: hchA (RSAU_000503).
- Pyruvate <=> Acetyl phosphate. Pyruvate + Orthophosphate + Oxygen <=> Acetyl phosphate + Hydrogen peroxide + CO2 (R00207, EC 1.2.3.3). Catalysed by pyruvate oxidase: cidC (RSAU_002380).
- Acetyl phosphate <=> Acetate. Acetyl phosphate + H2O <=> Acetate + Orthophosphate (R00317, EC 3.6.1.7). Catalysed by acylphosphatase: RSAU_001284.
- Pyruvate <=> Acetyl-CoA. Acetyl-CoA + Formate <=> CoA + Pyruvate (R00212, EC 2.3.1.54). Catalysed by formate C-acetyltransferase: pflB (RSAU_000170).
- Pyruvate <=> (S)-Lactate. (S)-Lactate + NAD+ <=> Pyruvate + NADH + H+ (R00703, EC 1.1.1.27). Catalysed by L-lactate dehydrogenase: ldh1 (RSAU_000186), ldh2 (RSAU_002443).
- Pyruvate <=> (R)-Lactate. (R)-Lactate + NAD+ <=> Pyruvate + NADH + H+ (R00704, EC 1.1.1.28). Catalysed by D-lactate dehydrogenase: ldhD (RSAU_002365), RSAU_002400.
- Pyruvate <=> L-Cysteine. L-Cysteine + H2O <=> Hydrogen sulfide + Pyruvate + Ammonia (R00782, EC 4.4.1.1, 4.4.1.13). Catalysed by cysteine-S-conjugate beta-lyase: RSAU_000303; cystathionine gamma-lyase / homocysteine desulfhydrase: RSAU_000393.
- L-Cystine <=> Thiocysteine. L-Cystine + H2O <=> Pyruvate + Ammonia + Thiocysteine (R02408, EC 4.4.1.1, 4.4.1.13). Catalysed by cysteine-S-conjugate beta-lyase: RSAU_000303; cystathionine gamma-lyase / homocysteine desulfhydrase: RSAU_000393.
- Pyruvate <=> D-Alanine. D-Alanine + 2-Oxoglutarate <=> Pyruvate + D-Glutamate (R01148, EC 2.6.1.21). Catalysed by D-alanine transaminase: dat.
- D-Alanine <=> D-Alanyl-D-alanine. ATP + 2 D-Alanine <=> ADP + Orthophosphate + D-Alanyl-D-alanine (R01150, EC 6.3.2.4). Catalysed by D-alanine-D-alanine ligase: ddl (RSAU_001922).
- D-Alanine <=> O-D-Alanyl-poly(ribitol phosphate). ATP + D-Alanine + Poly(ribitol phosphate) <=> AMP + Diphosphate + O-D-Alanyl-poly(ribitol phosphate) (R02718, EC 6.1.1.13). Catalysed by D-alanine--poly(phosphoribitol) ligase subunit 1: dltA (RSAU_000809); D-alanine--poly(phosphoribitol) ligase subunit 2: dltC (RSAU_000811).
- Pyruvate <=> D-Alanine. D-Amino acid + Pyruvate <=> 2-Oxo acid + D-Alanine (R01344, EC 2.6.1.21). Catalysed by D-alanine transaminase: dat.
- L-Cysteine + [Enzyme]-cysteine <=> [Enzyme]-S-sulfanylcysteine. [Enzyme]-cysteine + L-Cysteine <=> [Enzyme]-S-sulfanylcysteine + L-Alanine (R07460, EC 2.8.1.7). Catalysed by cysteine desulfurase: RSAU_001484, RSAU_001573.
- Phosphoenolpyruvate <=> Pyruvate. Nucleoside triphosphate + Pyruvate <=> NDP + Phosphoenolpyruvate (R02320, EC 2.7.1.40). Catalysed by pyruvate kinase: pykA.
- Glyoxylate <=> Glycolate. Glycolate + NAD+ <=> Glyoxylate + NADH + H+ (R00717, EC 1.1.1.26). Catalysed by glyoxylate reductase: RSAU_000808.
- 2-Oxoglutarate <=> Succinyl-CoA. 2-Oxoglutarate + CoA + NAD+ <=> Succinyl-CoA + CO2 + NADH + H+ (R08549, EC 1.2.1.105). Catalysed by 2-oxoglutarate dehydrogenase E1 component: odhA; dihydrolipoyl dehydrogenase: pdhD, lpdA; 2-oxoglutarate dehydrogenase E2 component (dihydrolipoamide succinyltransferase): odhB.
- D-Glutamate <=> D-Glutamine. D-Glutamine + H2O <=> D-Glutamate + Ammonia (R01579, EC 3.5.1.2). Catalysed by phosphoribosylformylglycinamidine synthase subunit PurQ / glutaminase: purQ.
- (S)-Malate <=> (S)-Lactate. (S)-Malate <=> (S)-Lactate + CO2 (R11074, EC 4.1.1.101). Catalysed by malolactic enzyme: RSAU_000745.
- 2-Hydroxy-6-oxoocta-2,4,7-trienoate <=> 3-Vinylcatechol. 3-Vinylcatechol + Oxygen <=> 2-Hydroxy-6-oxoocta-2,4,7-trienoate (R05404, EC 1.13.11.2). Catalysed by catechol 2,3-dioxygenase: RSAU_001075, RSAU_002363.
- (S)-Methylmalonate semialdehyde <=> Methylmalonate. (S)-Methylmalonate semialdehyde + NAD+ + H2O <=> Methylmalonate + NADH + H+ (R03869, EC 1.2.1.3). Catalysed by aldehyde dehydrogenase (NAD+): aldA1, RSAU_001960.

This pathway is Metabolic pathways - Staphylococcus aureus subsp. aureus 6850 (MSSA).
KEGG pathway saue01100
